AGORA2 Bacillus cereus BAG3X2 1: Geraniol degradation
Organism: Bacillus cereus BAG3X2 1
3 reactions and 8 genes.

1. geranyl-diphosphate diphosphate-lyase [(3R)-linalool-forming] (GDPDPL)
   Geranyl diphosphate + H2O <-> (3R)-Linalool + Diphosphate  (cytosol)
   Genes: WP_000684753.1 or IE3_RS19435

2. geranial:NAD+ oxidoreductase (GRNLOR)
   H2O + NAD+ + trans-Citral <-> Geranic acid + 2 H+ + NADH  (cytosol)
   Genes: WP_000414857.1 or IE3_RS08915 or WP_000591696.1 or IE3_RS15270

3. 3-hydroxy-5-methylhex-4-enoyl-CoA:NAD+ oxidoreductase (HMHOR)
   3-Hydroxy-5-methylhex-4-enoyl-CoA + NAD+ <-> 5-Methyl-3-oxo-4-hexenoyl-CoA + H+ + NADH  (cytosol)
   Genes: IE3_RS02760 or WP_000486393.1

Genes: WP_000684753.1, IE3_RS19435, WP_000414857.1, IE3_RS08915, WP_000591696.1, IE3_RS15270, IE3_RS02760, WP_000486393.1